One subsystem of SRR9205699.asm1 (Gibbons-Lab/2021_microbiome_course_data), a genome-scale metabolic model of an organism or community that the file does not name: 6 reactions and 4 genes.
The model file names no subsystems; reactions are grouped by the subsystem or pathway that their identifiers have in BiGG, VMH, KEGG or MetaCyc, so a group may be only a fragment of its pathway.

- H2O + NAD+ + Pentanal => 2 H+ + NADH + Pentanoate in the cytosol. Aldehyde dehydrogenase  pentanal  NAD (EC 1.2.1.19, 1.2.1.24, 1.2.1.3), no gene assigned.
- Formamide + H2O => Formate + Ammonium in the cytosol. FORAMD (EC 3.5.1.49), no gene assigned.
- 2-Inosose + ATP => ADP + Dihydroxyacetone phosphate + 2 H+ + Malonate semialdehyde in the cytosol. Inositol catabolic reactions  lumped, encoded by k141_42_293.
- Alpha L Arabinan + 3 H2O => 3 L-Arabinose in the extracellular space. Alpha N arabinofuranosidase, encoded by k141_38_21.
- Beta D glucose 6 phosphate <=> Beta D Glucose 1 phosphate in the cytosol. B phosphoglucomutase (EC 5.4.2.6), encoded by k141_34_20.
- FADH2 [cytosol] + 2 H+ [extracellular space] + Menaquinone 7 [cytosol] => FAD [cytosol] + 2 H+ [cytosol] + Menaquinol 7 [cytosol]. Succinate dehydrogenase, encoded by k141_1_72.

Genes: k141_42_293, k141_38_21, k141_34_20, k141_1_72

Subsystem: Carbohydrates and related molecules